AGORA2 Enterococcus faecium UAA1433: Glycerophospholipid metabolism
Organism: Enterococcus faecium UAA1433
112 reactions and 21 genes.

1. 14-methyl-hexa-decanoyl-ACP[acyl-carrier-protein] transferase (AIHPDCOATA), EC 2.3.1.180
   14-methyl-hexa-decanoyl-ACP + Coenzyme A <-> acyl carrier protein + fa12coa,Anteiso-C17:0 CoA Anteisoheptadecanoyl-CoA  (cytosol)
   Genes: UA5_RS11085 or UA5_RS01680

2. 2-methylbutanoyl-CoA[acyl-carrier-protein] transferase (2MBCOATA), EC 2.3.1.180
   2-methylbutanoyl-CoA(4-) + acyl carrier protein <-> 2-methylbutanoyl-ACP,2-methylbutyryl-ACP + Coenzyme A  (cytosol)
   Genes: UA5_RS01680 or UA5_RS11085

3. 12-methyl-tetra-decanoyl-ACP[acyl-carrier-protein] transferase (AIPDCOATA), EC 2.3.1.180
   12-methyl-tetra-decanoyl-ACP + Coenzyme A <-> acyl carrier protein + fa4coa,Anteiso-C15:0 CoA Anteisopentadecanoyl-CoA  (cytosol)
   Genes: UA5_RS01680 or UA5_RS11085

4. 2-methylpropionyl-CoA[acyl-carrier-protein] transferase (IBCOATA), EC 2.3.1.180
   acyl carrier protein + isobutyryl-CoA(4-) <-> 2-methylpropionyl-ACP,isobutyryl-ACP + Coenzyme A  (cytosol)
   Genes: UA5_RS01680 or UA5_RS11085

5. 14-methyl-pentadecanoyl-ACP[acyl-carrier-protein] transferase (IHDCOATA), EC 2.3.1.180
   14-methyl-pentadecanoyl-ACP + Coenzyme A <-> acyl carrier protein + fa6coa,Iso-C16:0 CoA Isohexadecanoyl-CoA  (cytosol)
   Genes: UA5_RS11085 or UA5_RS01680

6. 15-methyl-hexa-decanoyl-ACP[acyl-carrier-protein] transferase (IHPDCOATA), EC 2.3.1.180
   15-methyl-hexa-decanoyl-ACP + Coenzyme A <-> acyl carrier protein + fa11coa, Iso-C17:0 CoA Isoheptadecanoyl-CoA  (cytosol)
   Genes: UA5_RS01680 or UA5_RS11085

7. 13-methyl-tetra-decanoyl-ACP[acyl-carrier-protein] transferase (IPDCOATA), EC 2.3.1.180
   13-methyl-tetra-decanoyl-ACP + Coenzyme A <-> acyl carrier protein + fa3coa,Iso-C15:0 CoA Isopentadecanoyl-CoA  (cytosol)
   Genes: UA5_RS11085 or UA5_RS01680

8. 12-methyl-tridecanoyl-ACP[acyl-carrier-protein] transferase (ITDCOATA), EC 2.3.1.180
   12-methyl-tridecanoyl-ACP + Coenzyme A <-> acyl carrier protein + fa1coa,Iso-C14:0 CoA Isotetradecanoyl-CoA  (cytosol)
   Genes: UA5_RS11085 or UA5_RS01680

9. 3-methylbutanoyl-CoA[acyl-carrier-protein] transferase (IVCOATA), EC 2.3.1.180
   acyl carrier protein + Isovaleryl-CoA <-> 3-methylbutanoyl-ACP,isovaleryl-ACP + Coenzyme A  (cytosol)
   Genes: UA5_RS01680 or UA5_RS11085

10. hexadecanoyl-ACP[acyl-carrier-protein] transferase (PMTCOATA), EC 2.3.1.180
   Coenzyme A + Palmitoyl-ACP (n-C16:0ACP) <-> acyl carrier protein + Palmitoyl-CoA (n-C16:0CoA)  (cytosol)
   Genes: UA5_RS01680 or UA5_RS11085

11. stearyl-ACP[acyl-carrier-protein] transferase (STCOATA), EC 2.3.1.180
   Coenzyme A + Octadecanoyl-ACP (n-C18:0ACP) <-> acyl carrier protein + Stearoyl-CoA (n-C18:0CoA)  (cytosol)
   Genes: UA5_RS01680 or UA5_RS11085

12. tetradecanoyl-ACP[acyl-carrier-protein] transferase (TDCOATA), EC 2.3.1.180
   Coenzyme A + Myristoyl-ACP (n-C14:0ACP) <-> acyl carrier protein + Tetradecanoyl-CoA (n-C14:0CoA)  (cytosol)
   Genes: UA5_RS11085 or UA5_RS01680

13. myristoyl-1-acylglycerol-3-phosphate O-acyltransferase (ACOAAGPAT140), EC 2.3.1.51
   1-tetradecanoyl-sn-glycerol 3-phosphate + Tetradecanoyl-CoA (n-C14:0CoA) -> Coenzyme A + 1,2-ditetradecanoyl-sn-glycerol 3-phosphate  (cytosol)
   Genes: UA5_RS06670

14. CDP-diacylglycerol synthetase (n-C14:0) (DASYN140), EC 2.7.7.41
   CTP + proton + 1,2-ditetradecanoyl-sn-glycerol 3-phosphate -> CDP-1,2-ditetradecanoylglycerol + Diphosphate  (cytosol)
   Genes: UA5_RS11920

15. Phosphatidylglycerol synthase (n-C14:0) (PGSA140), EC 2.7.8.5
   CDP-1,2-ditetradecanoylglycerol + Glycerol 3-phosphate -> CMP + proton + Phosphatidylglycerophosphate (ditetradecanoyl, n-C14:0)  (cytosol)
   Genes: UA5_RS08450 or UA5_RS01855

16. stearoyl-1-acylglycerol-3-phosphate O-acyltransferase (ACOAAGPAT180), EC 2.3.1.51
   1-octadecanoyl-sn-glycerol 3-phosphate + Stearoyl-CoA (n-C18:0CoA) -> Coenzyme A + 1,2-dioctadecanoyl-sn-glycerol 3-phosphate  (cytosol)
   Genes: UA5_RS06670

17. CDP-diacylglycerol synthetase (n-C18:0) (DASYN180), EC 2.7.7.41
   CTP + proton + 1,2-dioctadecanoyl-sn-glycerol 3-phosphate -> CDP-1,2-dioctadecanoylglycerol + Diphosphate  (cytosol)
   Genes: UA5_RS11920

18. Phosphatidylglycerol synthase (n-C18:0) (PGSA180), EC 2.7.8.5
   CDP-1,2-dioctadecanoylglycerol + Glycerol 3-phosphate -> CMP + proton + Phosphatidylglycerophosphate (dioctadecanoyl, n-C18:0)  (cytosol)
   Genes: UA5_RS01855 or UA5_RS08450

19. phosphatidylglycerol phosphate phosphatase (n-C18:0) (PGPP180), EC 3.1.3.27
   Water + Phosphatidylglycerophosphate (dioctadecanoyl, n-C18:0) -> Phosphatidylglycerol (dioctadecanoyl, n-C18:0) + hydrogenphosphate  (cytosol)

20. stearoyl-cardiolipin synthase (CLPNS180), EC 2.7.8.-
   2 Phosphatidylglycerol (dioctadecanoyl, n-C18:0) <-> cardiolipin (tetraoctadecanoyl, n-C18:0) + Glycerol  (cytosol)
   Genes: UA5_RS02890 or UA5_RS05670

21. myristoyl-cardiolipin synthase (CLPNS140), EC 2.7.8.-
   2 Phosphatidylglycerol (ditetradecanoyl, n-C14:0) <-> cardiolipin (tetratetradecanoyl, n-C14:0) + Glycerol  (cytosol)
   Genes: UA5_RS02890 or UA5_RS05670

22. palmitoyl-cardiolipin synthase (CLPNS160), EC 2.7.8.-
   2 Phosphatidylglycerol (dihexadecanoyl, n-C16:0) <-> cardiolipin (tetrahexadecanoyl, n-C16:0) + Glycerol  (cytosol)
   Genes: UA5_RS05670 or UA5_RS02890

23. anteisopentadecanoyl-cardiolipin synthase (CLPNSAI15), EC 2.7.8.-
   2 Phosphatidylglycerol (12-methyl-tetradecanoyl, anteiso-C15) <-> cardiolipin (12-methyl-tetradecanoyl, anteiso-C15) + Glycerol  (cytosol)
   Genes: UA5_RS02890 or UA5_RS05670

24. anteisoheptadecanoyl-cardiolipin synthase (CLPNSAI17), EC 2.7.8.-
   2 Phosphatidylglycerol (14-methyl-hexadecanoyl, anteiso-C17) <-> cardiolipin (14-methyl-hexadecanoyl, anteiso-C17) + Glycerol  (cytosol)
   Genes: UA5_RS05670 or UA5_RS02890

25. isotetradecanoyl-cardiolipin synthase (CLPNSI14), EC 2.7.8.-
   2 Phosphatidylglycerol (12-methyltridecanoyl, iso-C14) <-> cardiolipin (12-methyl-tridecanoyl, iso-C14) + Glycerol  (cytosol)
   Genes: UA5_RS05670 or UA5_RS02890

26. isopentadecanoyl-cardiolipin synthase (CLPNSI15), EC 2.7.8.-
   2 Phosphatidylglycerol (13-methyltetradecanoyl, iso-C15) <-> cardiolipin (13-methyl-tetradecanoyl, iso-C15) + Glycerol  (cytosol)
   Genes: UA5_RS02890 or UA5_RS05670

27. isohexadecanoyl-cardiolipin synthase (CLPNSI16), EC 2.7.8.-
   2 Phosphatidylglycerol (14-methylpentadecanoyl, iso-C16) <-> cardiolipin (14-methyl-pentadecanoyl, iso-C16) + Glycerol  (cytosol)
   Genes: UA5_RS02890 or UA5_RS05670

28. isoheptadecanoyl-cardiolipin synthase (CLPNSI17), EC 2.7.8.-
   2 Phosphatidylglycerol (15-methyl-hexadecanoyl, iso-C17) <-> cardiolipin (15-methyl-hexadecanoyl, iso-C17) + Glycerol  (cytosol)
   Genes: UA5_RS02890 or UA5_RS05670

29. Glycerol dehydrogenase (GLYCDx), EC 1.1.1.6
   Glycerol + Nicotinamide adenine dinucleotide -> glycerone + proton + Nicotinamide adenine dinucleotide - reduced  (cytosol)
   Genes: UA5_RS07420 or UA5_RS12730 or UA5_RS12735

30. Glycerol Kinase (GLYK), EC 2.7.1.30
   ATP + Glycerol -> ADP + Glycerol 3-phosphate + proton  (cytosol)
   Genes: UA5_RS01835

31. glycerol-3-phosphate acyltransferase (C12:0) (G3PAT120), EC 2.3.1.15
   Dodecanoyl-ACP (n-C12:0ACP) + Glycerol 3-phosphate -> 1-acyl-sn-glycerol 3-phosphate(2-) + acyl carrier protein  (cytosol)
   Genes: UA5_RS05320 and UA5_RS00690

32. 1-tetradecanoyl-sn-glycerol 3-phosphate O-acyltransferase (n-C12:0) (AGPAT120), EC 2.3.1.51
   1-acyl-sn-glycerol 3-phosphate(2-) + Dodecanoyl-ACP (n-C12:0ACP) -> acyl carrier protein + 1,2-didodecanoyl-sn-glycerol 3-phosphate  (cytosol)
   Genes: UA5_RS06670

33. CDP-diacylglycerol synthetase (n-C12:0) (DASYN120), EC 2.7.7.41
   CTP + proton + 1,2-didodecanoyl-sn-glycerol 3-phosphate -> CDP-1,2-didodecanoylglycerol + Diphosphate  (cytosol)
   Genes: UA5_RS11920

34. Phosphatidylglycerol synthase (n-C12:0) (PGSA120), EC 2.7.8.5
   CDP-1,2-didodecanoylglycerol + Glycerol 3-phosphate -> CMP + proton + Phosphatidylglycerophosphate (didodecanoyl, n-C12:0)  (cytosol)
   Genes: UA5_RS01855 or UA5_RS08450

35. glycerol-3-phosphate acyltransferase (C14:0) (G3PAT140), EC 2.3.1.15
   Glycerol 3-phosphate + Myristoyl-ACP (n-C14:0ACP) -> 1-tetradecanoyl-sn-glycerol 3-phosphate + acyl carrier protein  (cytosol)
   Genes: UA5_RS00690 and UA5_RS05320

36. 1-tetradecanoyl-sn-glycerol 3-phosphate O-acyltransferase (n-C14:0) (AGPAT140), EC 2.3.1.51
   1-tetradecanoyl-sn-glycerol 3-phosphate + Myristoyl-ACP (n-C14:0ACP) -> acyl carrier protein + 1,2-ditetradecanoyl-sn-glycerol 3-phosphate  (cytosol)
   Genes: UA5_RS06670

37. glycerol-3-phosphate acyltransferase (C14:1) (G3PAT141), EC 2.3.1.15
   Glycerol 3-phosphate + cis-tetradec-7-enoyl-[acyl-carrier protein] (n-C14:1) -> 1-tetradec-7-enoyl-sn-glycerol 3-phosphate + acyl carrier protein  (cytosol)
   Genes: UA5_RS05320 and UA5_RS00690

38. 1-tetradec-7-enoyl-sn-glycerol 3-phosphate O-acyltransferase (n-C14:1) (AGPAT141), EC 2.3.1.51
   1-tetradec-7-enoyl-sn-glycerol 3-phosphate + cis-tetradec-7-enoyl-[acyl-carrier protein] (n-C14:1) -> acyl carrier protein + 1,2-ditetradec-7-enoyl-sn-glycerol 3-phosphate  (cytosol)
   Genes: UA5_RS06670

39. CDP-diacylglycerol synthetase (n-C14:1) (DASYN141), EC 2.7.7.41
   CTP + proton + 1,2-ditetradec-7-enoyl-sn-glycerol 3-phosphate -> CDP-1,2-ditetradec-7-enoylglycerol + Diphosphate  (cytosol)
   Genes: UA5_RS11920

40. Phosphatidylglycerol synthase (n-C14:1) (PGSA141), EC 2.7.8.5
   CDP-1,2-ditetradec-7-enoylglycerol + Glycerol 3-phosphate -> CMP + proton + Phosphatidylglycerophosphate (ditetradec-7-enoyl, n-C14:1)  (cytosol)
   Genes: UA5_RS08450 or UA5_RS01855

41. glycerol-3-phosphate acyltransferase (C16:0) (G3PAT160), EC 2.3.1.15
   Glycerol 3-phosphate + Palmitoyl-ACP (n-C16:0ACP) -> 1-hexadecanoyl-sn-glycerol 3-phosphate + acyl carrier protein  (cytosol)
   Genes: UA5_RS00690 and UA5_RS05320

42. palmitoyl-1-acylglycerol-3-phosphate O-acyltransferase (ACOAAGPAT160), EC 2.3.1.51
   1-hexadecanoyl-sn-glycerol 3-phosphate + Palmitoyl-CoA (n-C16:0CoA) -> Coenzyme A + 1,2-dihexadecanoyl-sn-glycerol 3-phosphate  (cytosol)
   Genes: UA5_RS06670

43. CDP-diacylglycerol synthetase (n-C16:0) (DASYN160), EC 2.7.7.41
   CTP + proton + 1,2-dihexadecanoyl-sn-glycerol 3-phosphate -> CDP-1,2-dihexadecanoylglycerol + Diphosphate  (cytosol)
   Genes: UA5_RS11920

44. Phosphatidylglycerol synthase (n-C16:0) (PGSA160), EC 2.7.8.5
   CDP-1,2-dihexadecanoylglycerol + Glycerol 3-phosphate -> CMP + proton + Phosphatidylglycerophosphate (dihexadecanoyl, n-C16:0)  (cytosol)
   Genes: UA5_RS08450 or UA5_RS01855

45. 1-hexadecanoyl-sn-glycerol 3-phosphate O-acyltransferase (n-C16:0) (AGPAT160), EC 2.3.1.51
   1-hexadecanoyl-sn-glycerol 3-phosphate + Palmitoyl-ACP (n-C16:0ACP) -> acyl carrier protein + 1,2-dihexadecanoyl-sn-glycerol 3-phosphate  (cytosol)
   Genes: UA5_RS06670

46. glycerol-3-phosphate acyltransferase (C16:1) (G3PAT161), EC 2.3.1.15
   Glycerol 3-phosphate + cis-hexadec-9-enoyl-[acyl-carrier protein] (n-C16:1) -> 1-hexadec-9-enoyl-sn-glycerol 3-phosphate + acyl carrier protein  (cytosol)
   Genes: UA5_RS05320 and UA5_RS00690

47. 1-hexadec-7-enoyl-sn-glycerol 3-phosphate O-acyltransferase (n-C16:1) (AGPAT161), EC 2.3.1.51
   1-hexadec-9-enoyl-sn-glycerol 3-phosphate + cis-hexadec-9-enoyl-[acyl-carrier protein] (n-C16:1) -> acyl carrier protein + 1,2-dihexadec-9-enoyl-sn-glycerol 3-phosphate  (cytosol)
   Genes: UA5_RS06670

48. CDP-diacylglycerol synthetase (n-C16:1) (DASYN161), EC 2.7.7.41
   CTP + proton + 1,2-dihexadec-9-enoyl-sn-glycerol 3-phosphate -> CDP-1,2-dihexadec-9-enoylglycerol + Diphosphate  (cytosol)
   Genes: UA5_RS11920

49. Phosphatidylglycerol synthase (n-C16:1) (PGSA161), EC 2.7.8.5
   CDP-1,2-dihexadec-9-enoylglycerol + Glycerol 3-phosphate -> CMP + proton + Phosphatidylglycerophosphate (dihexadec-9-enoyl, n-C16:1)  (cytosol)
   Genes: UA5_RS01855 or UA5_RS08450

50. glycerol-3-phosphate acyltransferase (C18:0) (G3PAT180), EC 2.3.1.15
   Glycerol 3-phosphate + Octadecanoyl-ACP (n-C18:0ACP) -> 1-octadecanoyl-sn-glycerol 3-phosphate + acyl carrier protein  (cytosol)
   Genes: UA5_RS00690 and UA5_RS05320

51. 1-octadecanoyl-sn-glycerol 3-phosphate O-acyltransferase (n-C18:0) (AGPAT180), EC 2.3.1.51
   1-octadecanoyl-sn-glycerol 3-phosphate + Octadecanoyl-ACP (n-C18:0ACP) -> acyl carrier protein + 1,2-dioctadecanoyl-sn-glycerol 3-phosphate  (cytosol)
   Genes: UA5_RS06670

52. glycerol-3-phosphate acyltransferase (C18:1) (G3PAT181), EC 2.3.1.15
   Glycerol 3-phosphate + cis-octadec-11-enoyl-[acyl-carrier protein] (n-C18:1) -> 1-octadec-11-enoyl-sn-glycerol 3-phosphate + acyl carrier protein  (cytosol)
   Genes: UA5_RS00690 and UA5_RS05320

53. 1-octadec-7-enoyl-sn-glycerol 3-phosphate O-acyltransferase (n-C18:1) (AGPAT181), EC 2.3.1.51
   1-octadec-11-enoyl-sn-glycerol 3-phosphate + cis-octadec-11-enoyl-[acyl-carrier protein] (n-C18:1) -> acyl carrier protein + 1,2-dioctadec-11-enoyl-sn-glycerol 3-phosphate  (cytosol)
   Genes: UA5_RS06670

54. CDP-diacylglycerol synthetase (n-C18:1) (DASYN181), EC 2.7.7.41
   CTP + proton + 1,2-dioctadec-11-enoyl-sn-glycerol 3-phosphate -> CDP-1,2-dioctadec-11-enoylglycerol + Diphosphate  (cytosol)
   Genes: UA5_RS11920

55. Phosphatidylglycerol synthase (n-C18:1) (PGSA181), EC 2.7.8.5
   CDP-1,2-dioctadec-11-enoylglycerol + Glycerol 3-phosphate -> CMP + proton + Phosphatidylglycerophosphate (dioctadec-11-enoyl, n-C18:1)  (cytosol)
   Genes: UA5_RS08450 or UA5_RS01855

56. anteisopentadecanoyl-glycerol-3-phosphate O-acyltransferase (G3PATAI15), EC 2.3.1.15
   fa4coa,Anteiso-C15:0 CoA Anteisopentadecanoyl-CoA + Glycerol 3-phosphate + proton -> 1-anteisopentadecanoyl-sn-glycerol 3-phosphate (12-methyl-tetradecanoyl, anteiso-C15) + Coenzyme A  (cytosol)
   Genes: UA5_RS05320 and UA5_RS00690

57. anteisopentadecanoyl-1-acylglycerol-3-phosphate O-acyltransferase (ACOAAGPATAI15), EC 2.3.1.51
   1-anteisopentadecanoyl-sn-glycerol 3-phosphate (12-methyl-tetradecanoyl, anteiso-C15) + fa4coa,Anteiso-C15:0 CoA Anteisopentadecanoyl-CoA -> Coenzyme A + proton + 1,2-dianteisopentadecanoyl-sn-glycerol 3-phosphate (12-methyl-tetradecanoyl, anteiso-C15)  (cytosol)
   Genes: UA5_RS06670

58. anteisopentadecanoyl-phosphatidate cytidylyltransferase (DASYNAI15), EC 2.7.7.41
   CTP + proton + 1,2-dianteisopentadecanoyl-sn-glycerol 3-phosphate (12-methyl-tetradecanoyl, anteiso-C15) -> CDP-1,2-dianteisopentadecanoylglycerol (12-methyl-tetradecanoyl, anteiso-C15) + Diphosphate  (cytosol)
   Genes: UA5_RS11920

59. anteisopentadecanoyl-CDPdiacylglycerolsn-glycerol-3-phosphate 3-phosphatidyltransferase (PGSAAI15), EC 2.7.8.5
   CDP-1,2-dianteisopentadecanoylglycerol (12-methyl-tetradecanoyl, anteiso-C15) + Glycerol 3-phosphate -> CMP + proton + Phosphatidylglycerophosphate (12-methyl-tetradecanoyl, anteiso-C15)  (cytosol)
   Genes: UA5_RS01855 or UA5_RS08450

60. anteisoheptadecanoyl-glycerol-3-phosphate O-acyltransferase (G3PATAI17), EC 2.3.1.15
   fa12coa,Anteiso-C17:0 CoA Anteisoheptadecanoyl-CoA + Glycerol 3-phosphate -> 1-anteisoheptadecanoyl-sn-glycerol 3-phosphate (14-methyl-hexadecanoyl, anteiso-C17) + Coenzyme A  (cytosol)
   Genes: UA5_RS05320 and UA5_RS00690

61. anteisoheptadecanoyl-1-acylglycerol-3-phosphate O-acyltransferase (ACOAAGPATAI17), EC 2.3.1.51
   1-anteisoheptadecanoyl-sn-glycerol 3-phosphate (14-methyl-hexadecanoyl, anteiso-C17) + fa12coa,Anteiso-C17:0 CoA Anteisoheptadecanoyl-CoA -> Coenzyme A + 1,2-dianteisoheptadecanoyl-sn-glycerol 3-phosphate (14-methyl-hexadecanoyl, anteiso-C17)  (cytosol)
   Genes: UA5_RS06670

62. anteisoheptadecanoyl-phosphatidate cytidylyltransferase (DASYNAI17), EC 2.7.7.41
   CTP + proton + 1,2-dianteisoheptadecanoyl-sn-glycerol 3-phosphate (14-methyl-hexadecanoyl, anteiso-C17) -> CDP-1,2-dianteisoheptadecanoylglycerol (14-methyl-hexadecanoyl, anteiso-C17) + Diphosphate  (cytosol)
   Genes: UA5_RS11920

63. anteisoheptadecanoyl-CDPdiacylglycerolsn-glycerol-3-phosphate 3-phosphatidyltransferase (PGSAAI17), EC 2.7.8.5
   CDP-1,2-dianteisoheptadecanoylglycerol (14-methyl-hexadecanoyl, anteiso-C17) + Glycerol 3-phosphate -> CMP + proton + Phosphatidylglycerophosphate (14-methyl-hexadecanoyl, anteiso-C17)  (cytosol)
   Genes: UA5_RS08450 or UA5_RS01855

64. anteisoheptadecanoyl-Phosphatidylglycerophosphate phosphohydrolase (PGPPAI17), EC 3.1.3.27
   Water + Phosphatidylglycerophosphate (14-methyl-hexadecanoyl, anteiso-C17) -> Phosphatidylglycerol (14-methyl-hexadecanoyl, anteiso-C17) + hydrogenphosphate  (cytosol)

65. anteisoheptadecanoyl-CDPdiacylglycerol-serine O-phosphatidyltransferase (PSSAAI17), EC 2.7.8.8
   CDP-1,2-dianteisoheptadecanoylglycerol (14-methyl-hexadecanoyl, anteiso-C17) + L-serine -> CMP + proton + Phosphatidylserine (14-methyl-hexadecanoyl, anteiso-C17)  (cytosol)

66. anteisoheptadecanoyl-phosphatidylserine decarboxylase (PSDAI17), EC 4.1.1.65
   proton + Phosphatidylserine (14-methyl-hexadecanoyl, anteiso-C17) -> Carbon dioxide + Phosphatidylethanolamine (14-methyl-hexadecanoyl, anteiso-C17)  (cytosol)

67. anteisoheptadecanoyl-phosphatidic acid phosphatase (PAAI17P), EC 3.1.3.4
   Water + 1,2-dianteisoheptadecanoyl-sn-glycerol 3-phosphate (14-methyl-hexadecanoyl, anteiso-C17) -> 1,2-Dianteisoheptadecanoyl-sn-glycerol + hydrogenphosphate  (cytosol)

68. anteisoheptadecanoyl-UDP-glucosyltransferase (monoglucosyl) (AIHDUDPMG)
   1,2-Dianteisoheptadecanoyl-sn-glycerol + UDPglucose <-> proton + Monoglucosyl-1,2 dianteisoheptadecanoylglycerol + UDP  (cytosol)

69. anteisoheptadecanoyl-UDP-glucosyltransferase (diglucosyl) (AIHDUPDG)
   Monoglucosyl-1,2 dianteisoheptadecanoylglycerol + UDPglucose <-> Diglucosyl-1,2 dianteisoheptadecanoylglycerol + proton + UDP  (cytosol)

70. anteisoheptadecanoyl-Diacylglycerol kinase (IAHDGK), EC 2.7.1.107
   1,2-Dianteisoheptadecanoyl-sn-glycerol + ATP -> ADP + proton + 1,2-dianteisoheptadecanoyl-sn-glycerol 3-phosphate (14-methyl-hexadecanoyl, anteiso-C17)  (cytosol)
   Genes: UA5_RS02665

71. isotetradecanoyl-glycerol-3-phosphate O-acyltransferase (G3PATI14), EC 2.3.1.15
   Glycerol 3-phosphate + proton + fa1coa,Iso-C14:0 CoA Isotetradecanoyl-CoA -> 1-isotetradecanoyl-sn-glycerol 3-phosphate (12-methyl-tridecanoyl, iso-C14) + Coenzyme A  (cytosol)
   Genes: UA5_RS00690 and UA5_RS05320

72. isotetradecanoyl-1-acylglycerol-3-phosphate O-acyltransferase (ACOAAGPATI14), EC 2.3.1.51
   1-isotetradecanoyl-sn-glycerol 3-phosphate (12-methyl-tridecanoyl, iso-C14) + fa1coa,Iso-C14:0 CoA Isotetradecanoyl-CoA -> Coenzyme A + proton + 1,2-diisotetradecanoyl-sn-glycerol 3-phosphate (12-methyl-tridecanoyl, iso-C14)  (cytosol)
   Genes: UA5_RS06670

73. isotetradecanoyl-phosphatidate cytidylyltransferase (DASYNI14), EC 2.7.7.41
   CTP + proton + 1,2-diisotetradecanoyl-sn-glycerol 3-phosphate (12-methyl-tridecanoyl, iso-C14) -> CDP-1,2-diisotetradecanoylglycerol (12-methyl-tridecanoyl, iso-C14) + Diphosphate  (cytosol)
   Genes: UA5_RS11920

74. isotetradecanoyl-CDPdiacylglycerolsn-glycerol-3-phosphate 3-phosphatidyltransferase (PGSAI14), EC 2.7.8.5
   CDP-1,2-diisotetradecanoylglycerol (12-methyl-tridecanoyl, iso-C14) + Glycerol 3-phosphate -> CMP + proton + Phosphatidylglycerophosphate (12-methyltridecanoyl, iso-C14)  (cytosol)
   Genes: UA5_RS01855 or UA5_RS08450

75. isopentadecanoyl-glycerol-3-phosphate O-acyltransferase (G3PATI15), EC 2.3.1.15
   Glycerol 3-phosphate + proton + fa3coa,Iso-C15:0 CoA Isopentadecanoyl-CoA -> 1-isopentadecanoyl-sn-glycerol 3-phosphate (13-methyl-tetradecanoyl, iso-C15) + Coenzyme A  (cytosol)
   Genes: UA5_RS00690 and UA5_RS05320

76. isopentadecanoyl-1-acylglycerol-3-phosphate O-acyltransferase (ACOAAGPATI15), EC 2.3.1.51
   1-isopentadecanoyl-sn-glycerol 3-phosphate (13-methyl-tetradecanoyl, iso-C15) + fa3coa,Iso-C15:0 CoA Isopentadecanoyl-CoA -> Coenzyme A + proton + 1,2-diisopentadecanoyl-sn-glycerol 3-phosphate (13-methyl-tetradecanoyl, iso-C15)  (cytosol)
   Genes: UA5_RS06670

77. isopentadecanoyl-phosphatidate cytidylyltransferase (DASYNI15), EC 2.7.7.41
   CTP + proton + 1,2-diisopentadecanoyl-sn-glycerol 3-phosphate (13-methyl-tetradecanoyl, iso-C15) -> CDP-1,2-diisopentadecanoylglycerol (13-methyl-tetradecanoyl, iso-C15) + Diphosphate  (cytosol)
   Genes: UA5_RS11920

78. isopentadecanoyl-CDPdiacylglycerolsn-glycerol-3-phosphate 3-phosphatidyltransferase (PGSAI15), EC 2.7.8.5
   CDP-1,2-diisopentadecanoylglycerol (13-methyl-tetradecanoyl, iso-C15) + Glycerol 3-phosphate -> CMP + proton + Phosphatidylglycerophosphate (13-methyltetradecanoyl, iso-C15)  (cytosol)
   Genes: UA5_RS08450 or UA5_RS01855

79. isohexadecanoyl-glycerol-3-phosphate O-acyltransferase (G3PATI16), EC 2.3.1.15
   Glycerol 3-phosphate + proton + fa6coa,Iso-C16:0 CoA Isohexadecanoyl-CoA -> 1-isohexadecanoyl-sn-glycerol 3-phosphate (14-methyl-pentadecanoyl, iso-C16) + Coenzyme A  (cytosol)
   Genes: UA5_RS00690 and UA5_RS05320

80. isohexadecanoyl-1-acylglycerol-3-phosphate O-acyltransferase (ACOAAGPATI16), EC 2.3.1.51
   1-isohexadecanoyl-sn-glycerol 3-phosphate (14-methyl-pentadecanoyl, iso-C16) + fa6coa,Iso-C16:0 CoA Isohexadecanoyl-CoA -> Coenzyme A + proton + 1,2-diisohexadecanoyl-sn-glycerol 3-phosphate (14-methyl-pentadecanoyl, iso-C16)  (cytosol)
   Genes: UA5_RS06670

81. isohexadecanoyl-phosphatidate cytidylyltransferase (DASYNI16), EC 2.7.7.41
   CTP + proton + 1,2-diisohexadecanoyl-sn-glycerol 3-phosphate (14-methyl-pentadecanoyl, iso-C16) -> CDP-1,2-diisohexadecanoylglycerol (14-methyl-pentadecanoyl, iso-C16) + Diphosphate  (cytosol)
   Genes: UA5_RS11920

82. isohexadecanoyl-CDPdiacylglycerolsn-glycerol-3-phosphate 3-phosphatidyltransferase (PGSAI16), EC 2.7.8.5
   CDP-1,2-diisohexadecanoylglycerol (14-methyl-pentadecanoyl, iso-C16) + Glycerol 3-phosphate -> CMP + proton + Phosphatidylglycerophosphate (14-methylpentadecanoyl, iso-C16)  (cytosol)
   Genes: UA5_RS01855 or UA5_RS08450

83. isoheptadecanoyl-glycerol-3-phosphate O-acyltransferase (G3PATI17), EC 2.3.1.15
   Glycerol 3-phosphate + fa11coa, Iso-C17:0 CoA Isoheptadecanoyl-CoA -> 1-isoheptadecanoyl-sn-glycerol 3-phosphate (15-methyl-hexadecanoyl, iso-C17) + Coenzyme A  (cytosol)
   Genes: UA5_RS00690 and UA5_RS05320

84. isoheptadecanoyl-1-acylglycerol-3-phosphate O-acyltransferase (ACOAAGPATI17), EC 2.3.1.51
   1-isoheptadecanoyl-sn-glycerol 3-phosphate (15-methyl-hexadecanoyl, iso-C17) + fa11coa, Iso-C17:0 CoA Isoheptadecanoyl-CoA -> Coenzyme A + 1,2-diisoheptadecanoyl-sn-glycerol 3-phosphate (15-methyl-hexadecanoyl, iso-C17)  (cytosol)
   Genes: UA5_RS06670

85. isoheptadecanoyl-phosphatidate cytidylyltransferase (DASYNI17), EC 2.7.7.41
   CTP + proton + 1,2-diisoheptadecanoyl-sn-glycerol 3-phosphate (15-methyl-hexadecanoyl, iso-C17) -> CDP-1,2-diisoheptadecanoylglycerol (15-methyl-hexadecanoyl, iso-C17) + Diphosphate  (cytosol)
   Genes: UA5_RS11920

86. isoheptadecanoyl-CDPdiacylglycerolsn-glycerol-3-phosphate 3-phosphatidyltransferase (PGSAI17), EC 2.7.8.5
   CDP-1,2-diisoheptadecanoylglycerol (15-methyl-hexadecanoyl, iso-C17) + Glycerol 3-phosphate -> CMP + proton + Phosphatidylglycerophosphate (15-methyl-hexadecanoyl, iso-C17)  (cytosol)
   Genes: UA5_RS01855 or UA5_RS08450

87. isoheptadecanoyl-Phosphatidylglycerophosphate phosphohydrolase (PGPPI17), EC 3.1.3.27
   Water + Phosphatidylglycerophosphate (15-methyl-hexadecanoyl, iso-C17) -> Phosphatidylglycerol (15-methyl-hexadecanoyl, iso-C17) + hydrogenphosphate  (cytosol)

88. isoheptadecanoyl-CDPdiacylglycerol-serine O-phosphatidyltransferase (PSSAI17), EC 2.7.8.8
   CDP-1,2-diisoheptadecanoylglycerol (15-methyl-hexadecanoyl, iso-C17) + L-serine -> CMP + proton + Phosphatidylserine (15-methyl-hexadecanoyl, iso-C17)  (cytosol)

89. isoheptadecanoyl-phosphatidylserine decarboxylase (PSDI17), EC 4.1.1.65
   proton + Phosphatidylserine (15-methyl-hexadecanoyl, iso-C17) -> Carbon dioxide + Phosphatidylethanolamine (15-methyl-hexadecanoyl, iso-C17)  (cytosol)

90. isoheptadecanoyl-phosphatidic acid phosphatase (PAI17P), EC 3.1.3.4
   Water + 1,2-diisoheptadecanoyl-sn-glycerol 3-phosphate (15-methyl-hexadecanoyl, iso-C17) -> 1,2-Diisoheptadecanoyl-sn-glycerol + hydrogenphosphate  (cytosol)

91. isoheptadecanoyl-Diacylglycerol kinase (IHDGK), EC 2.7.1.107
   1,2-Diisoheptadecanoyl-sn-glycerol + ATP -> ADP + proton + 1,2-diisoheptadecanoyl-sn-glycerol 3-phosphate (15-methyl-hexadecanoyl, iso-C17)  (cytosol)
   Genes: UA5_RS02665

92. glycerol-3-phosphate cytidylyltransferase (G3PCT), EC 2.7.7.39
   CTP + Glycerol 3-phosphate + proton -> CDPglycerol + Diphosphate  (cytosol)

93. Glycerol-3-Phosphate Dehydrogenase (NAD) (G3PD1), EC 1.1.1.94
   Glycerol 3-phosphate + Nicotinamide adenine dinucleotide <-> Dihydroxyacetone phosphate + proton + Nicotinamide adenine dinucleotide - reduced  (cytosol)
   Genes: UA5_RS07570 or UA5_RS02820

94. glycerol-3-phosphate dehydrogenase (NADP) (G3PD2), EC 1.1.1.94
   Glycerol 3-phosphate + Nicotinamide adenine dinucleotide phosphate -> Dihydroxyacetone phosphate + proton + Nicotinamide adenine dinucleotide phosphate - reduced  (cytosol)
   Genes: UA5_RS07570 or UA5_RS02820

95. glycerol 3 phosphate oxidase (G3PO), EC 1.1.3.21
   Glycerol 3-phosphate + O2 -> Dihydroxyacetone phosphate + Hydrogen peroxide  (cytosol)
   Genes: UA5_RS01840

96. Phosphatidylserine syntase (n-C18:0) (PSSA180), EC 2.7.8.8
   CDP-1,2-dioctadecanoylglycerol + L-serine -> CMP + proton + phosphatidylserine (dioctadecanoyl, n-C18:0)  (cytosol)

97. Phosphatidylserine decarboxylase (n-C18:0) (PSD180), EC 4.1.1.65
   proton + phosphatidylserine (dioctadecanoyl, n-C18:0) -> Carbon dioxide + phosphatidylethanolamine (dioctadecanoyl, n-C18:0)  (cytosol)

98. apolipoprotein N acyl transferase (APAT), EC 2.3.1.-
   Acetyl-CoA + Water + 2,3,4,5-Tetrahydrodipicolinate <-> N Acetyl L 2 amino 6 oxopimelate + Coenzyme A  (cytosol)
   Genes: 1158554.3.1011.peg

99. diacylglycerol kinase (n-C12:0) (DAGK120), EC 2.7.1.107
   1,2-Diacyl-sn-glycerol (didodecanoyl, n-C12:0) + ATP -> ADP + proton + 1,2-didodecanoyl-sn-glycerol 3-phosphate  (cytosol)
   Genes: UA5_RS02665

100. diacylglycerol kinase (n-C14:0) (DAGK140), EC 2.7.1.107
   1,2-Diacyl-sn-glycerol (ditetradecanoyl, n-C14:0) + ATP -> ADP + proton + 1,2-ditetradecanoyl-sn-glycerol 3-phosphate  (cytosol)
   Genes: UA5_RS02665

101. diacylglycerol kinase (n-C14:1) (DAGK141), EC 2.7.1.107
   1,2-Diacyl-sn-glycerol (ditetradec-7-enoyl, n-C14:1) + ATP -> ADP + proton + 1,2-ditetradec-7-enoyl-sn-glycerol 3-phosphate  (cytosol)
   Genes: UA5_RS02665

102. diacylglycerol kinase (n-C16:0) (DAGK160), EC 2.7.1.107
   1,2-Diacyl-sn-glycerol (dihexadecanoyl, n-C16:0) + ATP -> ADP + proton + 1,2-dihexadecanoyl-sn-glycerol 3-phosphate  (cytosol)
   Genes: UA5_RS02665

103. diacylglycerol kinase (n-C16:1) (DAGK161), EC 2.7.1.107
   1,2-Diacyl-sn-glycerol (dihexadec-9-enoyl, n-C16:1) + ATP -> ADP + proton + 1,2-dihexadec-9-enoyl-sn-glycerol 3-phosphate  (cytosol)
   Genes: UA5_RS02665

104. diacylglycerol kinase (n-C18:0) (DAGK180), EC 2.7.1.107
   1,2-Diacyl-sn-glycerol (dioctadecanoyl, n-C18:0) + ATP -> ADP + proton + 1,2-dioctadecanoyl-sn-glycerol 3-phosphate  (cytosol)
   Genes: UA5_RS02665

105. diacylglycerol kinase (n-C18:1) (DAGK181), EC 2.7.1.107
   1,2-Diacyl-sn-glycerol (dioctadec-11-enoyl, n-C18:1) + ATP -> ADP + proton + 1,2-dioctadec-11-enoyl-sn-glycerol 3-phosphate  (cytosol)
   Genes: UA5_RS02665

106. Glycerophosphodiester Phosphodiesterase (Glycerophosphocholine) (GPDDA1), EC 3.1.4.2, 3.1.4.46
   sn-Glycero-3-phosphocholine + Water -> Choline + Glycerol 3-phosphate + proton  (cytosol)
   Genes: UA5_RS03755 or UA5_RS11670

107. Glycerophosphodiester phosphodiesterase (Glycerophosphoethanolamine) (GPDDA2), EC 3.1.4.46
   sn-Glycero-3-phosphoethanolamine + Water -> Ethanolamine + Glycerol 3-phosphate + proton  (cytosol)
   Genes: UA5_RS11670 or UA5_RS03755

108. Glycerophosphodiester phosphodiesterase (Glycerophosphoglycerol) (GPDDA4), EC 3.1.4.46
   Glycerophosphoglycerol + Water -> Glycerol 3-phosphate + Glycerol + proton  (cytosol)
   Genes: UA5_RS11670 or UA5_RS03755

109. anteisopentadecanoyl-Diacylglycerol kinase (IAPDGK), EC 2.7.1.107
   1,2-Dianteisopentadecanoyl-sn-glycerol + ATP -> ADP + proton + 1,2-dianteisopentadecanoyl-sn-glycerol 3-phosphate (12-methyl-tetradecanoyl, anteiso-C15)  (cytosol)
   Genes: UA5_RS02665

110. isohexadecanoyl-Diacylglycerol kinase (IHXDGK), EC 2.7.1.107
   1,2-Diisohexadecanoyl-sn-glycerol + ATP -> ADP + proton + 1,2-diisohexadecanoyl-sn-glycerol 3-phosphate (14-methyl-pentadecanoyl, iso-C16)  (cytosol)
   Genes: UA5_RS02665

111. isopentadecanoyl-Diacylglycerol kinase (IPDGK), EC 2.7.1.107
   1,2-Diisopentadecanoyl-sn-glycerol + ATP -> ADP + proton + 1,2-diisopentadecanoyl-sn-glycerol 3-phosphate (13-methyl-tetradecanoyl, iso-C15)  (cytosol)
   Genes: UA5_RS02665

112. isotetradecanoyl-Diacylglycerol kinase (ITDGK), EC 2.7.1.107
   1,2-Diisotetradecanoyl-sn-glycerol + ATP -> ADP + proton + 1,2-diisotetradecanoyl-sn-glycerol 3-phosphate (12-methyl-tridecanoyl, iso-C14)  (cytosol)
   Genes: UA5_RS02665

Genes: UA5_RS01680, UA5_RS11085, UA5_RS06670, 1158554.3.1011.peg, UA5_RS02890, UA5_RS05670, UA5_RS02665, UA5_RS11920, UA5_RS05320, UA5_RS00690, UA5_RS07570, UA5_RS02820, UA5_RS01840, UA5_RS07420, UA5_RS12730, UA5_RS12735, UA5_RS01835, UA5_RS03755, UA5_RS11670, UA5_RS01855, UA5_RS08450